AGORA2 Escherichia coli P0304816 11: Terpenoid backbone biosynthesis
Organism: Escherichia coli P0304816 11
16 reactions and 9 genes.

1. 1-deoxy-D-xylulose 5-phosphate synthase, EC 4.1.3.37
   Glyceraldehyde 3-phosphate + H+ + Pyruvate → CO2 + 1-deoxy-D-xylulose 5-phosphate  (cytosol)
   Genes: 1116187.3.858.peg

2. 1-deoxy-D-xylulose reductoisomerase, reversible, EC 1.1.1.267
   1-deoxy-D-xylulose 5-phosphate + H+ + NADPH ⇌ 2-C-methyl-D-erythritol 4-phosphate + NADP+  (cytosol)
   Genes: ECP030481611_RS03010

3. 2-C-methyl-D-erythritol 4-phosphate cytidylyltransferase, EC 2.7.7.60
   2-C-methyl-D-erythritol 4-phosphate + CTP + H+ → 4-(cytidine 5-diphospho)-2-C-methyl-D-erythritol + Diphosphate  (cytosol)
   Genes: ECP030481611_RS17420

4. 4-(cytidine 5-diphospho)-2-C-methyl-D-erythritol kinase, EC 2.7.1.148
   4-(cytidine 5-diphospho)-2-C-methyl-D-erythritol + ATP → 2-phospho-4-(cytidine 5-diphospho)-2-C-methyl-D-erythritol + ADP + H+  (cytosol)
   Genes: ECP030481611_RS09320

5. 2-C-methyl-D-erythritol 2,4-cyclodiphosphate synthase, EC 4.6.1.12
   2-phospho-4-(cytidine 5-diphospho)-2-C-methyl-D-erythritol → 2-C-methyl-D-erythritol 2,4-cyclodiphosphate + CMP  (cytosol)
   Genes: ECP030481611_RS17415

6. 2C-methyl-D-erythritol 2,4 cyclodiphosphate dehydratase, EC 1.17.7.1
   2-C-methyl-D-erythritol 2,4-cyclodiphosphate + NADH → 1-hydroxy-2-methyl-2-(E)-butenyl 4-diphosphate + H2O + NAD+  (cytosol)
   Genes: ECP030481611_RS16070

7. 1-hydroxy-2-methyl-2-(E)-butenyl 4-diphosphate reductase (dmpp), EC 1.17.1.2
   1-hydroxy-2-methyl-2-(E)-butenyl 4-diphosphate + H+ + NADH → Dimethylallyl diphosphate + H2O + NAD+  (cytosol)
   Genes: ECP030481611_RS26680

8. 4-hydroxy-3-methylbut-2-enyl diphosphate reductase (NADP), reversible, EC 1.17.1.2
   1-hydroxy-2-methyl-2-(E)-butenyl 4-diphosphate + H+ + NADPH ⇌ Dimethylallyl diphosphate + H2O + NADP+  (cytosol)
   Genes: ECP030481611_RS26680

9. 1-hydroxy-2-methyl-2-(E)-butenyl 4-diphosphate reductase (ipdp), EC 1.17.1.2
   1-hydroxy-2-methyl-2-(E)-butenyl 4-diphosphate + H+ + NADH → H2O + Isopentenyl diphosphate + NAD+  (cytosol)
   Genes: ECP030481611_RS26680

10. geranylgeranyltranstransferase, EC 2.5.1.81
   2-trans,6-trans,10-trans-geranylgeranyl diphosphate(3-) + Isopentenyl diphosphate → all-trans-Pentaprenyl diphosphate + Diphosphate  (cytosol)
   Genes: ECP030481611_RS19895

11. trans-pentaprenyltranstransferase, EC 2.5.1.90
   Isopentenyl diphosphate + all-trans-Pentaprenyl diphosphate → all-trans-Hexaprenyl diphosphate + Diphosphate  (cytosol)
   Genes: ECP030481611_RS19895

12. trans-hexaprenyltranstransferase, EC 2.5.1.30
   all-trans-Hexaprenyl diphosphate + Isopentenyl diphosphate → all-trans-Heptaprenyl diphosphate + Diphosphate  (cytosol)
   Genes: ECP030481611_RS19895

13. all-trans-Heptaprenyltransferase, EC 2.5.1.90
   all-trans-Heptaprenyl diphosphate + Isopentenyl diphosphate → all-trans-Octaprenyl diphosphate + Diphosphate  (cytosol)
   Genes: ECP030481611_RS19895

14. prenyl transferase, EC 2.5.1.30
   Farnesyl diphosphate + 4 Isopentenyl diphosphate → all-trans-Heptaprenyl diphosphate + 4 Diphosphate  (cytosol)

15. isopentenyl-diphosphateNAD(P)+ oxidoreductase, EC 1.17.1.2
   1-hydroxy-2-methyl-2-(E)-butenyl 4-diphosphate + H+ + NADPH → H2O + Isopentenyl diphosphate + NADP+  (cytosol)
   Genes: ECP030481611_RS26680

16. solanesyl-diphosphate:4-hydroxybenzoate nonaprenyltransferase
   4-hydroxybenzoate + all-trans-Nonaprenyl diphosphate; solanesyl diphosphate ⇌ Nonaprenyl-4-hydroxybenzoate + Diphosphate  (cytosol)
   Genes: ECP030481611_RS24095

Genes: ECP030481611_RS09320, ECP030481611_RS26680, ECP030481611_RS03010, 1116187.3.858.peg, ECP030481611_RS19895, ECP030481611_RS16070, ECP030481611_RS17415, ECP030481611_RS17420, ECP030481611_RS24095